One subsystem of KBase model GCF_001652485.1, a genome-scale metabolic model of Brucella pseudogrignonensis: 15 reactions and 28 genes.
The model file names no subsystems; reactions are grouped by the subsystem or pathway that their identifiers have in BiGG, VMH, KEGG or MetaCyc, so a group may be only a fragment of its pathway.

reaction | equation | compartment | EC | gene rule | PMID
(S)-1-pyrroline-5-carboxylate:NAD+ oxidoreductase | 2 H2O + NAD + 1-Pyrroline-5-carboxylate <=> NADH + L-Glutamate + H+ | cytosol | 1.5.1.12 | A8A54_RS21380 and A8A54_RS14735 | -
L-glutamine:D-fructose-6-phosphate isomerase (deaminating) | L-Glutamine + D-fructose-6-phosphate <=> L-Glutamate + D-Glucosamine phosphate | cytosol | 2.6.1.16 | A8A54_RS13200 | -
L-Glutamate:NAD+ oxidoreductase (deaminating) | H2O + NAD + L-Glutamate <=> NADH + NH3 + 2-Oxoglutarate + H+ | cytosol | 1.4.1.2, 1.4.1.3, 1.4.1.4 | A8A54_RS09255 | -
4-Aminobutanoate:2-oxoglutarate aminotransferase | 2-Oxoglutarate + GABA <=> L-Glutamate + 4-Oxobutanoate | cytosol | 2.6.1.19 | A8A54_RS15990 | -
L-Glutamate:ammonia ligase (ADP-forming) | ATP + NH3 + L-Glutamate => ADP + Phosphate + L-Glutamine + H+ | cytosol | 6.3.1.2 | A8A54_RS04635 or A8A54_RS23255 | -
L-Glutamine amidohydrolase | H2O + L-Glutamine => NH3 + L-Glutamate | cytosol | 3.5.1.2, 3.5.1.38, 6.3.5.4 | A8A54_RS21870 or A8A54_RS04680 | -
L-Glutamate:NADP+ oxidoreductase (deaminating) | H2O + NADP + L-Glutamate <=> NADPH + NH3 + 2-Oxoglutarate + H+ | cytosol | 1.4.1.3, 1.4.1.4 | A8A54_RS00840 | -
L-Aspartate:2-oxoglutarate aminotransferase | 2-Oxoglutarate + L-Aspartate <=> L-Glutamate + Oxaloacetate | cytosol | 2.6.1.1 | A8A54_RS05965 and A8A54_RS17955 and A8A54_RS14475 and A8A54_RS04120 and A8A54_RS07020 and A8A54_RS01315 and A8A54_RS03765 and A8A54_RS21470 | -
L-Glutamate:NADP+ oxidoreductase (transaminating) | NADP + 2 L-Glutamate <=> NADPH + 2-Oxoglutarate + L-Glutamine + H+ | cytosol | 1.4.1.13 | A8A54_RS11375 and A8A54_RS21940 and A8A54_RS11370 | -
L-Alanine:NAD+ oxidoreductase (deaminating) | H2O + NAD + L-Alanine <=> NADH + NH3 + Pyruvate + H+ | cytosol | 1.4.1.1 | A8A54_RS22160 | -
L-Asparagine amidohydrolase | H2O + L-Asparagine <=> NH3 + L-Aspartate | cytosol | 3.5.1.1, 3.5.1.38 | A8A54_RS11100 | -
L-Aspartic acid:oxygen oxidoreductase (deaminating) | H2O + O2 + L-Aspartate => NH3 + H2O2 + Oxaloacetate | cytosol | 1.4.3.16, 1.4.3.2 | A8A54_RS10430 | -
L-Citrulline:L-aspartate ligase (AMP-forming) | ATP + L-Aspartate + Citrulline <=> PPi + AMP + 2 H+ + L-Argininosuccinate | cytosol | 6.3.4.5 | A8A54_RS00140 | -
2-(Nomega-L-arginino)succinate arginine-lyase (fumarate-forming) | L-Argininosuccinate <=> L-Arginine + Fumarate | cytosol | 4.3.2.1 | A8A54_RS16785 and A8A54_RS21085 | -
L-Aspartate ammonia-lyase | L-Aspartate <=> NH3 + Fumarate | cytosol | 3.5.1.38, 4.3.1.1 | A8A54_RS11110 | -

Subsystem: Alanine, aspartate and glutamate metabolism